EXCHANGE/DEMAND REACTION in an organism or community that the file does not name
Subsystem of iCHO_K1_used (KontoravdiLab/Bilevel-strain-design), a genome-scale metabolic model of an organism or community that the file does not name. It holds 393 reactions.

Boundary reactions, extracellular space, both ways: coproporphyrinogen I(4-); 12-Hydroperoxyeicosa-5,8,10,14-tetraenoate, 12(S)-HPETE; Dodecanoate (n-C12:0); 10-Formyltetrahydrofolate; 10-formyltetrahydrofolate-[Glu](5); 10-formyltetrahydrofolate-[Glu](6); 10-formyltetrahydrofolate-[Glu](7); fatty acid 11-cis-retinol; 13-cis-retinoyl glucuronide; 1-methylnicotinamide; (24R)-24,25-dihydroxycalciol; 4-nitrobenzene-1,2-diol; Calcidiol; 25-Hydroxyvitamin D3; 2-Hydroxybutyrate; 2-methylcitrate(3-); 3,4-Dihydroxyphenylethyleneglycol; 3-(4-hydroxyphenyl)pyruvate; 3',5'-cyclic GMP(1-); D-3-Amino-isobutanoate; 3-methyl-2-oxobutanoate; 3-methyl-2-oxopentanoate; 4-Aminobutanoate, GABA; 4-Aminobutanal; trans-4-hydroxy-L-proline; 4-methyl-2-oxopentanoate; 4-nitrophenol; 4-Nitrophenyl sulfate; 4-pyridoxic acid; 17beta-hydroxy-5alpha-androstan-3-one; pentaglutamyl folate (DHF); 5-formyltetrahydrofolate(2-); 5-Methylthioadenosine; 5-Methyltetrahydrofolate; 5-oxoprolinate; pentaglutamyl folate (THF); hexaglutamyl folate (DHF); hexaglutamyl folate (THF); heptaglutamyl folate (DHF); heptaglutamyl folate (THF); fatty acid 9-cis-retinol; L-arabinitol; acetate; acetoacetate; acetaldehyde; Acetone; N-acetyl-D-mannosamine; adenine; adenosine; ADP(3-); adrenic acid; 7Z,10Z,13Z,16Z-docosatetraenoic acid; S-Adenosyl-L-homocysteine; 7,8-dihydroneopterin 3'-triphosphate(4-); 5-Amino-1-(5-Phospho-D-ribosyl)imidazole-4-carboxamide; 1-alkyl 2-lysoglycerol 3-phosphocholine; 2-Oxoglutarate; beta-alanine; L-alanine; D-Alanyl-D-alanine; AMP(2-); antipyrine; L-arabinose; arachidate; arachidyl coenzyme A; arachidonate; L-argininium(1+); L-ascorbate; L-asparagine; L-aspartate(1-); ATP(4-); (+)-alpha-tocopherol; alpha-tocotrienol; beta-glucans; (R)-3-hydroxybutyrate; bis(beta-glucosyluronate)bilirubin; bilirubin(2-); Biocytin; Biotin; beta-tocopherol; chenodeoxycholate; (5Z,9E,14Z)-(8xi,11R,12S)-11,12-epoxy-8-hydroxyicosa-5,9,14-trienoate; 3',5'-cyclic AMP(1-); carnosine; N-Carbamoyl-L-aspartate; CDP; alloxan; 3-oxodocosanoyl-CoA(4-); beta-casomorphin; neocasomorphin; apelin-13; hypochlorous acid; beta-casomorphin (1-6); neocasomorphin (1-5); apelin (1-12); nitryl chloride; L-cysteinylglycine; Choline; Cholate; cholesterol; chitin; Citrate; L-citrulline; Chloride; clupanodonic acid; all-cis-7,10,13,16,19-docosapentaenoic acid; CMP; carbon monoxide; CO2; Coenzyme A; N-acylsphingosine; ceramide 1-phosphate(2-); L-Carnitine; cervonic acid, C22:6 n-3; cytosine; CTP; hydrogen cyanide; L-cysteine; Cysteaminium; 2-sulfanylethanaminium; Cytidine; 2-deoxyadenosine; diglyceride; Decanoate (n-C10:0); deoxycholate; docosa-4,7,10,13,16-pentaenoic acid; 2'-deoxycytidine; glycochenodeoxycholate; dGMP; Deoxyguanosine; dGTP; glycerone, dihydroxyacetone; Dihydroxyacetone phosphate; dehydroascorbic acid; 7,8-Dihydrofolate; Deoxyinosine; all-cis-icosa-8,11,14-trienoate; demethylated antipyrine; Dephospho-CoA; 2-deoxy-D-ribose; dTDP; dTMP; dTTP; Deoxyuridine; eicosatetranoic acid; elaidate; Estradiol c; 17beta-estradiol 3-glucosiduronic acid; estrone 3-glucosiduronic acid; estrone 3-sulfate(1-); ethanol; Flavin adenine dinucleotide oxidized; formaldehyde; Fe2+.

Boundary reactions, extracellular space, both ways: Fe3+; FMN; Folate; Formate; D-Fructose; D-Glucose 1-phosphate; D-Galactose; D-galactosyl-N-acylsphingosine; D-Glucosamine; glycocholic acid; GDP; D-glucose; beta glucan-glycocholate complex; L-glutamine; beta glucan-taurocholic acid complex; beta glucan-taurodeoxycholic acid complex; L-glutamate(1-); 5-L-Glutamyl-L-alanine; Glycine; Glycerol; (S)-Glycerate; Glycyl-glycine; Glycylleucine; Glycylphenylalanine; Glycylproline; Glycylsarcosine; GMP(3-); Guanosine; Oxidized glutathione; Reduced glutathione; GTP; guanine; gums; guar gum-deoxyxholic acid complex; guar gum-glycocholate complex; guar gum-taurocholic acid complex; proton; H2O; Hydrogen peroxide; hyaluronan; Isomaltose; hydrosulfide; Chitobiose; L-3-Cyanoalanine; 4-nitrophenyl phosphate(2-); Dihydroneopterin; 3-Keto-beta-D-galactose; Lactose-6P; Galactosylglycerol; 3-Ketolactose; gamma-Glutamyl-beta-cyanoalanine; uroporphyrinogen I(8-); gamma-Glutamyl-3-aminopropiononitrile; GM2-pool; GM1-pool; prostaglandin A1(1-); Prostaglandin A2; prostaglandin-b1; prostaglandin-b2; prostaglandin C1(1-); prostaglandin-c2; Bicarbonate; Hexadecanoate (n-C16:0); Hexadecenoate (n-C16:1); 4,17 dihydroxy estradiol; Cerotate;hexacosanoate (n-C26:0); L-histidine; L-homoserine; margarate; 6 alpha hydroxy taxol/ 6 alpha hydroxy paclitaxel; hypoxanthine; Hypotaurine; 2-Aminoethanesulfinic acid; IDP(3-); L-isoleucine; IMP; myo-inositol; Inosine; keratan sulfate I; keratan sulfate II (core 2-linked); keratan sulfate II (core 4-linked); (R)-lactate; (S)-lactate; Lactose; L-cystine; L-leucine; Leucylglycine; leukotriene A4(1-); leukotriene B4(1-); leukotriene C4(2-); leukotriene D4(1-); leukotriene E4(1-); leukotriene F4; Leucylleucine; Lignocerate; Tetracosanoic acid; linoelaidic acid (all trans C18:2); linoleate; alpha-linolenate; gamma-linolenate; lysophosphatidylcholine; L-lysinium(1+); monoacylglycerol 2; (S)-malate(2-); Malonyl-CoA; D-Mannose; methanol; 3-mercaptolactate-cysteine disulfide; L-methionine; methylglyoxal; N-Acetyl-beta-D-glucosaminyl-1,2-alpha-D-mannosyl-1,3-(N-acetyl-beta-D-glucosaminyl-1,2-alpha-D-mannosyl-1,6)-(N-acetyl-beta-D-glucosaminyl-1,4)-beta-D-mannosyl-1,4-N-acetyl-beta-D-glucosaminyl-R; Nicotinate; 3-pyridinecarboxylate; Nicotinamide; Ammonium; Nitric oxide; Nitrite; Norepinephrine; Sulfate derivative of norepinephrine; Nervonate; cis-15-Tetracosenoate; O2; superoxide; octadecanoate (n-C18:0); octadecenoate (n-C18:1); cis-9-Octadecenoate; octanoate (n-C8:0); Ornithine; Orotate; oxalate(2-); 1-alkyl 2-acteylglycerol 3-phosphocholine; Pantetheine 4'-phosphate; Phosphatidylcholine; phosphatidylethanolamine; pectins; pectin-deoxycholic acid complex; pectin-glycocholate complex; pectin-taurocholic acid complex; Peptidyl-L-lysine; phosphatidylglycerol(1-); L-phenylalanine; Protoheme; hydrogenphosphate; (R)-Pantothenate; propionate; Diphosphate(3-); L-proline; L-Prolinylglycine; prostaglandin E1(1-); prostaglandin E2(1-); prostaglandin F2alpha(1-); prostaglandin H2(1-); 5-Phospho-alpha-D-ribose 1-diphosphate; phosphatidylserine; psyllium.

Boundary reactions, extracellular space, both ways: psillium-glycocholic acid complex; psyllium-taurocholic acid complex; psyllium-taurodeoxycholic acid complex; pentadecanoate; 1,4-butanediammonium; pantetheine; Pyridoxamine; Pyridoxal; Pyridoxal 5'-phosphate; Pyridoxine; pyruvate; ubiquinone-10; Ubiquinol-10; D-ribitol; fatty acid retinol; 9-cis-retinol; 11-cis-retinol; All-trans-Retinol; all-trans-retinoate; D-ribose; Riboflavin; R total; R total 2 position; R total 3 position; PA6; de-Fuc form of PA6; Sarcosine; D-glucitol; L-serine; S-Sulfo-L-cysteine; (S)-3-sulfonatolactate(2-); sulfate; sphingosylphosphorylcholine; (2S,3R)-2-azaniumyl-3-hydroxyoctadecyl phosphate; sphingosine 1-phosphate(1-); Spermidine; spermine(4+); stearidonic acid C18:4, n-3; Succinate; triglyceride; Taurine; 2-aminoethanesulfonic acid; paclitaxel; taurocholic acid; thiocyanate; taurodeoxycholate; tetracosahexaenoate, n-3; tetracosapentaenoic acid, n-3; tetracosapentaenoic acid, n-6; Tetracosatetraenoic acid (24:4n-6); 5,6,7,8-Tetrahydrofolate; Thiamin; thiamine(1+) monophosphate(2-); thiamine(1+) triphosphate(4-); L-threonine; Thymidine; timnodonic acid C20:5, n-3; L-tryptophan; testosterone; testosterone 3-glucosiduronic acid; tetradecanoate (n-C14:0); L-tyrosine; UDP; UDPglucose; UDP-D-galactose(2-); UMP(2-); Uracil; Urate; Urea; Uridine; UTP; trans-vaccenate; L-valine; Calciol; (+)-Vitamin D3; omega hydroxy dodecanoate (n-C12:0); omega hydroxy hexadecanoate (n-C16:0); omega hydroxy tetradecanoate (n-C14:0); cholesterol ester; cholesterol ester; xylitol; gamma-tocopherol.

Boundary reactions, nucleus, leaves the system: 13-cis-oxo-retinoic acid; 13-cis-retinoate; dATP; dCTP; dGTP; dTTP; 4 hydroxy retinoic acid; 4-oxo-retinoic acid.

Boundary reactions, lysosome, leaves the system: protein-linked asparagine residue (N-glycosylation site); protein-linked serine or threonine residue (O-glycosylation site).

Boundary reactions, mitochondrion, leaves the system: dATP; dCTP; dGTP.